One subsystem of SRR9221952.asm1 (Gibbons-Lab/2021_microbiome_course_data), a genome-scale metabolic model of an organism or community that the file does not name: 4 reactions and 4 genes.
The model file names no subsystems; reactions are grouped by the subsystem or pathway that their identifiers have in BiGG, VMH, KEGG or MetaCyc, so a group may be only a fragment of its pathway.

1. Aldehyde dehydrogenase  formaldehyde  NAD, EC 1.2.1.46
   Formaldehyde + H2O + NAD+ -> Formate + 2 H+ + NADH  (cytosol)
   Genes: k141_920_44
   Rhea 16425, 16426; KEGG R00604; MetaNetX MNXR95732

2. Nitronate Monooxygenase
   Ethanolamine + Reduced FMN + O2 -> Acetaldehyde + FMN C17H19N4O9P + Nitrite + 6 H+  (cytosol)
   Genes: k141_702_13

3. CMCBTFL
   Carboxymycobactin T (R=8 carbon, final carbon is carboxyl group) [cytosol] + Iron (Fe3+) [extracellular space] -> Iron(III) chelated carboxymycobactin T (R=8 carbon, final carbon is carboxyl group) [cytosol]
   Genes: k141_435_9 and k141_954_9
   MetaNetX MNXR96798

4. CMCBTFU
   Iron(III) chelated carboxymycobactin T (R=8 carbon, final carbon is carboxyl group) -> Carboxymycobactin T (R=8 carbon, final carbon is carboxyl group) + Iron (Fe3+) + H+  (cytosol)
   Genes: k141_435_9 and k141_954_9
   MetaNetX MNXR96799

Genes: k141_920_44, k141_435_9, k141_954_9, k141_702_13

Subsystem: Redox Metabolism